CA2 (SystemsBioinformatics/pub-data): Starch and sucrose metabolism
Organism: Lactiplantibacillus plantarum WCFS1
4 reactions and 4 genes.
The model file names no subsystems; reactions are grouped by the subsystem or pathway that their identifiers have in BiGG, VMH, KEGG or MetaCyc, so a group may be only a fragment of its pathway.

1. Beta-glucoside kinase
   ATP + H2O + Cellobiose → ADP + D-Glucose + H+ + D-Glucose 6-phosphate  (cytosol)
   Genes: lp_0441
   Note: MetaNetX (MNX) Equation: MNXR81811

2. Maltose 6  phosphate glucosidase, EC 3.2.1.122
   H2O + Maltose 6'-phosphate → D-Glucose + D-Glucose 6-phosphate  (cytosol)

3. Alpha glucosidase, EC 3.2.1.20
   H2O + Maltose → 2 D-Glucose  (cytosol)
   Genes: lp_0189 or lp_3627
   Note: MetaNetX (MNX) Equation: MNXR3391

4. Maltose phosphorylase, EC 2.4.1.8
   Phosphate + Maltose → D-Glucose + Beta D Glucose 1 phosphate  (cytosol)
   Genes: lp_0181